16bestgem Phytophthora infestans: 24-epi-campesterol, fucosterol, and clionasterol biosynthesis (diatoms)
Organism: Phytophthora infestans
4 reactions and 3 genes.

- isoavenasterol + 2 a ferrocytochrome b5 + dioxygen + 2 H+ -> 5-dehydroisoavenasterol + 2 a ferricytochrome b5 + 2 H2O in the cytosol. RXN-22206, encoded by PITG_21426T0.
- 5-dehydroisoavenasterol + NADPH + H+ -> fucosterol + NADP+ in the cytosol. RXN-22198, encoded by (PITG_13128T0) or (PITG_05489T0).
- episterol + dioxygen + 2 a ferrocytochrome b5 + 2 H+ -> ergosta-5,7,24(28)-trien-3β-ol + 2 H2O + 2 a ferricytochrome b5 in the cytosol. C-5 sterol desaturase, encoded by PITG_21426T0.
- ergosta-5,7,24(28)-trien-3β-ol + NADPH + H+ -> chalinasterol + NADP+ in the cytosol. RXN-707, encoded by (PITG_05489T0) or (PITG_13128T0).